One subsystem of Saccharomyces_cerevisiae (Yeast-Species-GEMs, yeastGEM), a genome-scale metabolic model of Saccharomyces cerevisiae: 22 reactions and 16 genes.

- ATP + N-acetyl-L-glutamate => ADP + N-acetyl-L-gamma-glutamyl phosphate in the mitochondrion. acetylglutamate kinase (EC 1.2.1.38, 2.7.2.8), encoded by ARG56 [YER069W].
- H+ + N-acetyl-L-gamma-glutamyl phosphate + NADPH => 2-acetamido-5-oxopentanoate + NADP(+) + phosphate in the mitochondrion. N-acetyl-g-glutamyl-phosphate reductase (EC 1.2.1.38, 2.7.2.8), encoded by ARG56 [YER069W].
- 2-acetamido-5-oxopentanoate + L-glutamate => 2-oxoglutarate + N(2)-acetyl-L-ornithine in the mitochondrion. acteylornithine transaminase (EC 2.6.1.11), encoded by ARG8 [YOL140W].
- 2-oxoglutarate + L-alanine <=> L-glutamate + pyruvate in the mitochondrion. L-alanine transaminase (EC 2.6.1.2), encoded by ALT1 [YLR089C].
- L-glutamate + oxaloacetate => 2-oxoglutarate + L-aspartate in the mitochondrion. aspartate transaminase (EC 2.6.1.1), encoded by AAT1 [YKL106W].
- 2-oxoglutarate + erythro-4-hydroxy-L-glutamic acid => 4-hydroxy-2-oxoglutarate + L-glutamate in the mitochondrion. L-erythro-4-hydroxyglutamate:2-oxoglutarate aminotransferase (EC 2.6.1.1), encoded by AAT1 [YKL106W].
- acetyl-CoA + L-glutamate <=> CoA + H+ + N-acetyl-L-glutamate in the mitochondrion. N-acteylglutamate synthase (EC 2.3.1.1, 2.3.1.35), encoded by ARG2 [YJL071W] or ARG7 [YMR062C].
- L-glutamate + N(2)-acetyl-L-ornithine => N-acetyl-L-glutamate + ornithine in the mitochondrion. ornithine transacetylase (EC 2.3.1.1, 2.3.1.35), encoded by ARG7 [YMR062C].
- 3 H+ + H2O + urea-1-carboxylic acid => 2 ammonium + 2 CO2 in the cytoplasm. allophanate hydrolase (EC 3.5.1.54, 6.3.4.6), encoded by DUR12 [YBR208C].
- H2O + L-arginine => ornithine + urea in the cytoplasm. arginase (EC 3.5.3.1), encoded by CAR1 [YPL111W].
- carbamoyl phosphate + ornithine => H+ + L-citrulline + phosphate in the cytoplasm. ornithine carbamoyltransferase (EC 2.1.3.3), encoded by ARG3 [YJL088W].
- ATP + L-aspartate + L-citrulline <=> (N(omega)-L-arginino)succinic acid + AMP + diphosphate + H+ in the cytoplasm. argininosuccinate synthase (EC 6.3.4.5), encoded by ARG1 [YOL058W].
- (N(omega)-L-arginino)succinic acid <=> fumarate + L-arginine in the cytoplasm. argininosuccinate lyase (EC 4.3.2.1), encoded by ARG4 [YHR018C].
- ATP + bicarbonate + urea => ADP + H+ + phosphate + urea-1-carboxylic acid in the cytoplasm. urea carboxylase (EC 3.5.1.54, 6.3.4.6), encoded by DUR12 [YBR208C].
- 2-oxoglutarate + L-aspartate <=> L-glutamate + oxaloacetate in the cytoplasm. aspartate transaminase (EC 2.6.1.1), encoded by AAT2 [YLR027C].
- H2O + L-glutamate + NAD => 2-oxoglutarate + ammonium + H+ + NADH in the cytoplasm. glutamate dehydrogenase (NAD) (EC 1.4.1.2), encoded by GDH2 [YDL215C].
- 2-oxoglutarate + ammonium + H+ + NADPH => H2O + L-glutamate + NADP(+) in the cytoplasm. glutamate dehydrogenase (NADP) (EC 1.4.1.4), encoded by GDH3 [YAL062W] or GDH1 [YOR375C].
- ammonium + ATP + L-glutamate => ADP + H+ + L-glutamine + phosphate in the cytoplasm. glutamine synthetase (EC 6.3.1.2), encoded by GLN1 [YPR035W].
- 2-oxoglutarate + erythro-4-hydroxy-L-glutamic acid => 4-hydroxy-2-oxoglutarate + L-glutamate in the cytoplasm. L-erythro-4-hydroxyglutamate:2-oxoglutarate aminotransferase (EC 2.6.1.1), encoded by AAT2 [YLR027C].
- 2-oxoglutarate + L-aspartate <=> L-glutamate + oxaloacetate in the peroxisome. aspartate transaminase (EC 2.6.1.1), encoded by AAT2 [YLR027C].
- 3-(4-hydroxyphenyl)pyruvate + L-glutamate => 2-oxoglutarate + L-tyrosine in the peroxisome. tyrosine transaminase (EC 2.6.1.1), encoded by AAT2 [YLR027C].
- 2-oxoglutarate + erythro-4-hydroxy-L-glutamic acid => 4-hydroxy-2-oxoglutarate + L-glutamate in the peroxisome. L-erythro-4-hydroxyglutamate:2-oxoglutarate aminotransferase (EC 2.6.1.1), encoded by AAT2 [YLR027C].

Subsystem: Arginine biosynthesis